One subsystem of Mpul_smetana (saranicolesousa/S4WC), a genome-scale metabolic model of an organism or community that the file does not name: 197 reactions and 8 genes (part 2 of 2).
The model file names no subsystems; reactions are grouped by the subsystem or pathway that their identifiers have in BiGG, VMH, KEGG or MetaCyc, so a group may be only a fragment of its pathway.

97. enoyl-CoA hydratase (4.2.1.17|4.2.1.74), EC 1.1.1.35, 2.3.1.16
   (2E,5Z)-octadienoyl-CoA + water + 2 H+ → (R)-3-hydroxy-(5Z)-octenoyl-CoA  (peroxisome)
   Genes: QBM87649.1 or QBM86190.1

98. 3-hydroxyacyl-CoA dehydrogenase (1.1.1.35|1.1.1.211), EC 2.3.1.16
   (R)-3-hydroxy-(5Z)-octenoyl-CoA + NAD(1-) → 3-oxo-(5Z)-octenoyl-CoA + 3 H+ + NADH(2-)  (peroxisome)
   Genes: QBM86305.1 or QBM85731.1 or QBM88207.1

99. 3-ketoacyl-CoA thiolase (2.3.1.16)
   3-oxo-(5Z)-octenoyl-CoA + coenzyme A(4-) → acetyl-CoA(4-) + (3Z)-hexenoyl-CoA  (peroxisome)
   Genes: QBM87649.1 or QBM86190.1

100. enoyl-CoA hydratase (4.2.1.17|4.2.1.74), EC 1.1.1.35, 2.3.1.16
   (2E,5Z)-tetradecadienoyl-CoA + water → (R)-3-hydroxy-(5Z)-tetradecenoyl-CoA  (peroxisome)
   Genes: QBM87649.1 or QBM86190.1

101. 3-hydroxyacyl-CoA dehydrogenase (1.1.1.35|1.1.1.211), EC 2.3.1.16
   (R)-3-hydroxy-(5Z)-tetradecenoyl-CoA + NAD(1-) → 3-oxo-(5Z)-tetradecenoyl-CoA + H+ + NADH(2-)  (peroxisome)
   Genes: QBM86305.1 or QBM85731.1 or QBM88207.1

102. 3-ketoacyl-CoA thiolase (2.3.1.16)
   3-oxo-(5Z)-tetradecenoyl-CoA + coenzyme A(4-) → acetyl-CoA(4-) + (3Z)-dodecenoyl-CoA  (peroxisome)
   Genes: QBM87649.1 or QBM86190.1

103. enoyl-CoA hydratase (4.2.1.17|4.2.1.74), EC 1.1.1.35, 2.3.1.16
   water + (2E)-hexacosenoyl-CoA → (R)-3-hydroxy-hexacosanoyl-CoA  (peroxisome)
   Genes: QBM87649.1 or QBM86190.1

104. 3-hydroxyacyl-CoA dehydrogenase (1.1.1.35|1.1.1.211), EC 2.3.1.16
   (R)-3-hydroxy-hexacosanoyl-CoA + NAD(1-) → 3-oxo-hexacosanoyl-CoA(4-) + H+ + NADH(2-)  (peroxisome)
   Genes: QBM86305.1 or QBM85731.1 or QBM88207.1

105. 3-ketoacyl-CoA thiolase (2.3.1.16)
   3-oxo-hexacosanoyl-CoA(4-) + coenzyme A(4-) → acetyl-CoA(4-) + tetracosanoyl-CoA  (peroxisome)
   Genes: QBM87649.1 or QBM86190.1

106. enoyl-CoA hydratase (4.2.1.17|4.2.1.74), EC 1.1.1.35, 2.3.1.16
   (2E)-crotonoyl-CoA + water → (R)-3-hydroxy-butanoyl-CoA  (peroxisome)
   Genes: QBM87649.1 or QBM86190.1

107. enoyl-CoA hydratase (4.2.1.17|4.2.1.74), EC 1.1.1.35, 2.3.1.16
   (2E)-icosenoyl-CoA + water → (R)-3-hydroxy-icosanoyl-CoA(4-)  (peroxisome)
   Genes: QBM87649.1 or QBM86190.1

108. 3-hydroxyacyl-CoA dehydrogenase (1.1.1.35|1.1.1.211), EC 2.3.1.16
   (R)-3-hydroxy-icosanoyl-CoA(4-) + NAD(1-) → 3-oxo-icosanoyl-CoA(4-) + H+ + NADH(2-)  (peroxisome)
   Genes: QBM86305.1 or QBM85731.1 or QBM88207.1

109. 3-ketoacyl-CoA thiolase (2.3.1.16)
   3-oxo-icosanoyl-CoA(4-) + coenzyme A(4-) → acetyl-CoA(4-) + stearoyl-CoA(4-)  (peroxisome)
   Genes: QBM87649.1 or QBM86190.1

110. enoyl-CoA hydratase (4.2.1.17|4.2.1.74), EC 1.1.1.35, 2.3.1.16
   (2E)-hexenoyl-CoA + water → (R)-3-hydroxy-hexanoyl-CoA  (peroxisome)
   Genes: QBM87649.1 or QBM86190.1

111. 3-hydroxyacyl-CoA dehydrogenase (1.1.1.35|1.1.1.211), EC 2.3.1.16
   (R)-3-hydroxy-hexanoyl-CoA + NAD(1-) → 3-oxo-hexanoyl-CoA + H+ + NADH(2-)  (peroxisome)
   Genes: QBM86305.1 or QBM85731.1 or QBM88207.1

112. 3-ketoacyl-CoA thiolase (2.3.1.16)
   3-oxo-hexanoyl-CoA + coenzyme A(4-) → acetyl-CoA(4-) + butyryl-CoA(4-)  (peroxisome)
   Genes: QBM87649.1 or QBM86190.1

113. enoyl-CoA hydratase (4.2.1.17|4.2.1.74), EC 1.1.1.35, 2.3.1.16
   water + (2E)-octenoyl-CoA + 2 H+ → (R)-3-hydroxy-octanoyl-CoA  (peroxisome)
   Genes: QBM87649.1 or QBM86190.1

114. 3-hydroxyacyl-CoA dehydrogenase (1.1.1.35|1.1.1.211), EC 2.3.1.16
   (R)-3-hydroxy-octanoyl-CoA + NAD(1-) → 3-oxo-octanoyl-CoA + 3 H+ + NADH(2-)  (peroxisome)
   Genes: QBM86305.1 or QBM85731.1 or QBM88207.1

115. 3-ketoacyl-CoA thiolase (2.3.1.16)
   3-oxo-octanoyl-CoA + coenzyme A(4-) → acetyl-CoA(4-) + hexanoyl-CoA(4-)  (peroxisome)
   Genes: QBM87649.1 or QBM86190.1

116. enoyl-CoA hydratase (4.2.1.17|4.2.1.74), EC 1.1.1.35, 2.3.1.16
   (2E)-decenoyl-CoA + water → (R)-3-hydroxy-decanoyl-CoA  (mitochondrion)
   Genes: QBM87649.1 or QBM86190.1

117. 3-hydroxyacyl-CoA dehydrogenase (1.1.1.35|1.1.1.211), EC 2.3.1.16
   (R)-3-hydroxy-decanoyl-CoA + NAD(1-) → 3-oxo-decanoyl-CoA + H+ + NADH(2-)  (mitochondrion)
   Genes: QBM86305.1 or QBM85731.1 or QBM88207.1

118. enoyl-CoA hydratase (4.2.1.17|4.2.1.74), EC 1.1.1.35, 2.3.1.16
   (2E)-decenoyl-CoA + water → (R)-3-hydroxy-decanoyl-CoA  (peroxisome)
   Genes: QBM87649.1 or QBM86190.1

119. 3-hydroxyacyl-CoA dehydrogenase (1.1.1.35|1.1.1.211), EC 2.3.1.16
   (R)-3-hydroxy-decanoyl-CoA + NAD(1-) → 3-oxo-decanoyl-CoA + H+ + NADH(2-)  (peroxisome)
   Genes: QBM86305.1 or QBM85731.1 or QBM88207.1

120. 3-ketoacyl-CoA thiolase (2.3.1.16)
   3-oxo-decanoyl-CoA + coenzyme A(4-) → acetyl-CoA(4-) + octanoyl-CoA(4-)  (peroxisome)
   Genes: QBM87649.1 or QBM86190.1

121. enoyl-CoA hydratase (4.2.1.17|4.2.1.74), EC 1.1.1.35, 2.3.1.16
   (2E)-dodecenoyl-CoA + water + 2 H+ → (R)-3-hydroxy-lauroyl-CoA  (mitochondrion)
   Genes: QBM87649.1 or QBM86190.1

122. 3-hydroxyacyl-CoA dehydrogenase (1.1.1.35|1.1.1.211), EC 2.3.1.16
   (R)-3-hydroxy-lauroyl-CoA + NAD(1-) → 3-oxo-lauroyl-CoA + H+ + NADH(2-)  (mitochondrion)
   Genes: QBM86305.1 or QBM85731.1 or QBM88207.1

123. enoyl-CoA hydratase (4.2.1.17|4.2.1.74), EC 1.1.1.35, 2.3.1.16
   (2E)-dodecenoyl-CoA + water + 2 H+ → (R)-3-hydroxy-lauroyl-CoA  (peroxisome)
   Genes: QBM87649.1 or QBM86190.1

124. 3-hydroxyacyl-CoA dehydrogenase (1.1.1.35|1.1.1.211), EC 2.3.1.16
   (R)-3-hydroxy-lauroyl-CoA + NAD(1-) → 3-oxo-lauroyl-CoA + H+ + NADH(2-)  (peroxisome)
   Genes: QBM86305.1 or QBM85731.1 or QBM88207.1

125. 3-ketoacyl-CoA thiolase (2.3.1.16)
   3-oxo-lauroyl-CoA + coenzyme A(4-) → acetyl-CoA(4-) + decanoyl-CoA  (peroxisome)
   Genes: QBM87649.1 or QBM86190.1

126. enoyl-CoA hydratase (4.2.1.17|4.2.1.74), EC 1.1.1.35, 2.3.1.16
   water + (2E)-tetradecenoyl-CoA → (S)-3-hydroxytetradecanoyl-CoA  (mitochondrion)
   Genes: QBM87649.1 or QBM86190.1

127. 3-hydroxyacyl-CoA dehydrogenase (1.1.1.35|1.1.1.211), EC 2.3.1.16
   (S)-3-hydroxytetradecanoyl-CoA + NAD(1-) → 3-oxo-tetradecanoyl-CoA + H+ + NADH(2-)  (mitochondrion)
   Genes: QBM86305.1 or QBM85731.1 or QBM88207.1

128. enoyl-CoA hydratase (4.2.1.17|4.2.1.74), EC 1.1.1.35, 2.3.1.16
   water + (2E)-tetradecenoyl-CoA → (S)-3-hydroxytetradecanoyl-CoA  (peroxisome)
   Genes: QBM87649.1 or QBM86190.1

129. 3-hydroxyacyl-CoA dehydrogenase (1.1.1.35|1.1.1.211), EC 2.3.1.16
   (S)-3-hydroxytetradecanoyl-CoA + NAD(1-) → 3-oxo-tetradecanoyl-CoA + H+ + NADH(2-)  (peroxisome)
   Genes: QBM86305.1 or QBM85731.1 or QBM88207.1

130. 3-ketoacyl-CoA thiolase (2.3.1.16)
   3-oxo-tetradecanoyl-CoA + coenzyme A(4-) + 2 H+ → acetyl-CoA(4-) + dodecanoyl-CoA  (peroxisome)
   Genes: QBM87649.1 or QBM86190.1

131. enoyl-CoA hydratase (4.2.1.17|4.2.1.74), EC 1.1.1.35, 2.3.1.16
   (2E)-hexadecenoyl-CoA + water → (R)-3-hydroxy-palmitoyl-CoA  (mitochondrion)
   Genes: QBM87649.1 or QBM86190.1

132. 3-hydroxyacyl-CoA dehydrogenase (1.1.1.35|1.1.1.211), EC 2.3.1.16
   (R)-3-hydroxy-palmitoyl-CoA + NAD(1-) → 3-oxo-palmitoyl-CoA + H+ + NADH(2-)  (mitochondrion)
   Genes: QBM86305.1 or QBM85731.1 or QBM88207.1

133. enoyl-CoA hydratase (4.2.1.17|4.2.1.74), EC 1.1.1.35, 2.3.1.16
   water + (2E)-hexadecenoyl-CoA → (R)-3-hydroxy-palmitoyl-CoA  (peroxisome)
   Genes: QBM87649.1 or QBM86190.1

134. 3-hydroxyacyl-CoA dehydrogenase (1.1.1.35|1.1.1.211), EC 2.3.1.16
   (R)-3-hydroxy-palmitoyl-CoA + NAD(1-) → 3-oxo-palmitoyl-CoA + H+ + NADH(2-)  (peroxisome)
   Genes: QBM86305.1 or QBM85731.1 or QBM88207.1

135. 3-ketoacyl-CoA thiolase (2.3.1.16)
   3-oxo-palmitoyl-CoA + coenzyme A(4-) → acetyl-CoA(4-) + myristoyl-CoA(4-)  (peroxisome)
   Genes: QBM87649.1 or QBM86190.1

136. enoyl-CoA hydratase (4.2.1.17|4.2.1.74), EC 1.1.1.35, 2.3.1.16
   water + (2E)-octadecenoyl-CoA → (R)-3-hydroxy-stearoyl-CoA  (mitochondrion)
   Genes: QBM87649.1 or QBM86190.1

137. 3-hydroxyacyl-CoA dehydrogenase (1.1.1.35|1.1.1.211), EC 2.3.1.16
   (R)-3-hydroxy-stearoyl-CoA + NAD(1-) → 3-oxo-stearoyl-CoA + H+ + NADH(2-)  (mitochondrion)
   Genes: QBM86305.1 or QBM85731.1 or QBM88207.1

138. enoyl-CoA hydratase (4.2.1.17|4.2.1.74), EC 1.1.1.35, 2.3.1.16
   water + (2E)-octadecenoyl-CoA → (R)-3-hydroxy-stearoyl-CoA  (peroxisome)
   Genes: QBM87649.1 or QBM86190.1

139. 3-hydroxyacyl-CoA dehydrogenase (1.1.1.35|1.1.1.211), EC 2.3.1.16
   (R)-3-hydroxy-stearoyl-CoA + NAD(1-) → 3-oxo-stearoyl-CoA + H+ + NADH(2-)  (peroxisome)
   Genes: QBM86305.1 or QBM85731.1 or QBM88207.1

140. 3-ketoacyl-CoA thiolase (2.3.1.16)
   3-oxo-stearoyl-CoA + coenzyme A(4-) → acetyl-CoA(4-) + palmitoyl-CoA(4-)  (peroxisome)
   Genes: QBM87649.1 or QBM86190.1

141. enoyl-CoA hydratase (4.2.1.17|4.2.1.74)
   (2E)-docosenoyl-CoA + water → (3S)-3-hydroxy-docosanoyl-CoA(4-)  (peroxisome)
   Genes: QBM88735.1

142. 3-hydroxyacyl-CoA dehydrogenase (1.1.1.35|1.1.1.211), EC 2.3.1.16
   (3S)-3-hydroxy-docosanoyl-CoA(4-) + NAD(1-) → 3-oxo-docosanoyl-CoA(4-) + H+ + NADH(2-)  (peroxisome)
   Genes: QBM86305.1 or QBM85731.1 or QBM88207.1

143. 3-ketoacyl-CoA thiolase (2.3.1.16)
   3-oxo-docosanoyl-CoA(4-) + coenzyme A(4-) → acetyl-CoA(4-) + icosanoyl-CoA(4-)  (peroxisome)
   Genes: QBM87649.1 or QBM86190.1

144. enoyl-CoA hydratase (4.2.1.17|4.2.1.74)
   water + (2E)-tetracosenoyl-CoA → (R)-3-hydroxy-tetracosanoyl-CoA  (peroxisome)
   Genes: QBM88735.1

145. 3-hydroxyacyl-CoA dehydrogenase (1.1.1.35|1.1.1.211), EC 2.3.1.16
   (R)-3-hydroxy-tetracosanoyl-CoA + NAD(1-) → 3-oxo-tetracosanoyl-CoA + H+ + NADH(2-)  (peroxisome)
   Genes: QBM86305.1 or QBM85731.1 or QBM88207.1

146. 3-ketoacyl-CoA thiolase (2.3.1.16)
   3-oxo-tetracosanoyl-CoA + coenzyme A(4-) → acetyl-CoA(4-) + behenoyl-CoA(4-)  (peroxisome)
   Genes: QBM87649.1 or QBM86190.1

147. enoyl-CoA hydratase (4.2.1.17|4.2.1.74)
   (2E,6Z)-tridecadienoyl-CoA + water + 2 H+ → (R)-3-hydroxy-(6Z)-tridecenoyl-CoA  (peroxisome)
   Genes: QBM88735.1

148. 3-hydroxyacyl-CoA dehydrogenase (1.1.1.35|1.1.1.211), EC 2.3.1.16
   (R)-3-hydroxy-(6Z)-tridecenoyl-CoA + NAD(1-) → 3-oxo-(6Z)-tridecenoyl-CoA + 3 H+ + NADH(2-)  (peroxisome)
   Genes: QBM86305.1 or QBM85731.1 or QBM88207.1

149. 3-ketoacyl-CoA thiolase (2.3.1.16)
   3-oxo-(6Z)-tridecenoyl-CoA + coenzyme A(4-) → (4Z)-undecenoyl-CoA + acetyl-CoA(4-)  (peroxisome)
   Genes: QBM87649.1 or QBM86190.1

150. enoyl-CoA hydratase (4.2.1.17|4.2.1.74)
   (2E,8Z)-pentadecadienoyl-CoA + water → (R)-3-hydroxy-(8Z)-pentadecenoyl-CoA  (peroxisome)
   Genes: QBM88735.1

151. 3-hydroxyacyl-CoA dehydrogenase (1.1.1.35|1.1.1.211), EC 2.3.1.16
   (R)-3-hydroxy-(8Z)-pentadecenoyl-CoA + NAD(1-) → 3-oxo-(8Z)-pentadecenoyl-CoA + H+ + NADH(2-)  (peroxisome)
   Genes: QBM86305.1 or QBM85731.1 or QBM88207.1

152. 3-ketoacyl-CoA thiolase (2.3.1.16)
   3-oxo-(8Z)-pentadecenoyl-CoA + coenzyme A(4-) + 2 H+ → acetyl-CoA(4-) + (6Z)-tridecenoyl-CoA  (peroxisome)
   Genes: QBM87649.1 or QBM86190.1

153. enoyl-CoA hydratase (4.2.1.17|4.2.1.74), EC 1.1.1.35, 2.3.1.16
   (2E,9Z)-tetradecadienoyl-CoA + water → (R)-3-hydroxy-(9Z)-tetradecenoyl-CoA  (peroxisome)
   Genes: QBM87649.1 or QBM86190.1

154. 3-hydroxyacyl-CoA dehydrogenase (1.1.1.35|1.1.1.211), EC 2.3.1.16
   (R)-3-hydroxy-(9Z)-tetradecenoyl-CoA + NAD(1-) → 3-oxo-(9Z)-tetradecenoyl-CoA + H+ + NADH(2-)  (peroxisome)
   Genes: QBM86305.1 or QBM85731.1 or QBM88207.1

155. 3-ketoacyl-CoA thiolase (2.3.1.16)
   3-oxo-(9Z)-tetradecenoyl-CoA + coenzyme A(4-) → acetyl-CoA(4-) + (7Z)-dodecenoyl-CoA  (peroxisome)
   Genes: QBM87649.1 or QBM86190.1

156. enoyl-CoA hydratase (4.2.1.17|4.2.1.74), EC 1.1.1.35, 2.3.1.16
   (2E,7Z)-dodecadienoyl-CoA + water → (R)-3-hydroxy-(7Z)-dodecenoyl-CoA  (peroxisome)
   Genes: QBM87649.1 or QBM86190.1

157. 3-hydroxyacyl-CoA dehydrogenase (1.1.1.35|1.1.1.211), EC 2.3.1.16
   (R)-3-hydroxy-(7Z)-dodecenoyl-CoA + NAD(1-) → 3-oxo-(7Z)-dodecenoyl-CoA + H+ + NADH(2-)  (peroxisome)
   Genes: QBM86305.1 or QBM85731.1 or QBM88207.1

158. 3-ketoacyl-CoA thiolase (2.3.1.16)
   3-oxo-(7Z)-dodecenoyl-CoA + coenzyme A(4-) + 2 H+ → acetyl-CoA(4-) + (5Z)-decenoyl-CoA  (peroxisome)
   Genes: QBM87649.1 or QBM86190.1

159. enoyl-CoA hydratase (4.2.1.17|4.2.1.74), EC 1.1.1.35, 2.3.1.16
   (2E,5Z)-decadienoyl-CoA + water + 2 H+ → (R)-3-hydroxy-(5Z)-decenoyl-CoA  (peroxisome)
   Genes: QBM87649.1 or QBM86190.1

160. 3-hydroxyacyl-CoA dehydrogenase (1.1.1.35|1.1.1.211), EC 2.3.1.16
   (R)-3-hydroxy-(5Z)-decenoyl-CoA + NAD(1-) → 3-oxo-(5Z)-decenoyl-CoA + 3 H+ + NADH(2-)  (peroxisome)
   Genes: QBM86305.1 or QBM85731.1 or QBM88207.1

161. 3-ketoacyl-CoA thiolase (2.3.1.16)
   3-oxo-(5Z)-decenoyl-CoA + coenzyme A(4-) → acetyl-CoA(4-) + (3Z)-octenoyl-CoA  (peroxisome)
   Genes: QBM87649.1 or QBM86190.1

162. enoyl-CoA hydratase (4.2.1.17|4.2.1.74), EC 1.1.1.35, 2.3.1.16
   (2E,10Z)-heptadecadienoyl-CoA + water → (R)-3-hydroxy-(10Z)-heptadecenoyl-CoA  (peroxisome)
   Genes: QBM87649.1 or QBM86190.1

163. 3-hydroxyacyl-CoA dehydrogenase (1.1.1.35|1.1.1.211), EC 2.3.1.16
   (R)-3-hydroxy-(10Z)-heptadecenoyl-CoA + NAD(1-) → 3-oxo-(10Z)-heptadecenoyl-CoA + H+ + NADH(2-)  (peroxisome)
   Genes: QBM86305.1 or QBM85731.1 or QBM88207.1

164. 3-ketoacyl-CoA thiolase (2.3.1.16)
   3-oxo-(10Z)-heptadecenoyl-CoA + coenzyme A(4-) → acetyl-CoA(4-) + (8Z)-pentadecenoyl-CoA  (peroxisome)
   Genes: QBM87649.1 or QBM86190.1

165. enoyl-CoA hydratase (4.2.1.17|4.2.1.74), EC 1.1.1.35, 2.3.1.16
   (2E,4E)-undecadienoyl-CoA + water + 2 H+ → (R)-3-hydroxy-(4E)-undecenoyl-CoA  (peroxisome)
   Genes: QBM87649.1 or QBM86190.1

166. 3-hydroxyacyl-CoA dehydrogenase (1.1.1.35|1.1.1.211), EC 2.3.1.16
   (R)-3-hydroxy-(4E)-undecenoyl-CoA + NAD(1-) → 3-oxo-(4E)-undecenoyl-CoA + H+ + NADH(2-)  (peroxisome)
   Genes: QBM86305.1 or QBM85731.1 or QBM88207.1

167. 3-ketoacyl-CoA thiolase (2.3.1.16)
   3-oxo-(4E)-undecenoyl-CoA + coenzyme A(4-) → acetyl-CoA(4-) + (2E)-nonenoyl-CoA + 2 H+  (peroxisome)
   Genes: QBM87649.1 or QBM86190.1

168. enoyl-CoA hydratase (4.2.1.17|4.2.1.74), EC 1.1.1.35, 2.3.1.16
   water + (2E)-nonenoyl-CoA → (R)-3-hydroxy-nonanoyl-CoA  (peroxisome)
   Genes: QBM87649.1 or QBM86190.1

169. 3-hydroxyacyl-CoA dehydrogenase (1.1.1.35|1.1.1.211), EC 2.3.1.16
   (R)-3-hydroxy-nonanoyl-CoA + NAD(1-) → 3-oxo-nonanoyl-CoA + H+ + NADH(2-)  (peroxisome)
   Genes: QBM86305.1 or QBM85731.1 or QBM88207.1

170. 3-ketoacyl-CoA thiolase (2.3.1.16)
   3-oxo-nonanoyl-CoA + coenzyme A(4-) → acetyl-CoA(4-) + heptanoyl-CoA  (peroxisome)
   Genes: QBM87649.1 or QBM86190.1

171. enoyl-CoA hydratase (4.2.1.17|4.2.1.74), EC 1.1.1.35, 2.3.1.16
   (2E,10E)-heptadecadienoyl-CoA + water → (R)-3-hydroxy-(10E)-heptadecenoyl-CoA  (peroxisome)
   Genes: QBM87649.1 or QBM86190.1

172. 3-hydroxyacyl-CoA dehydrogenase (1.1.1.35|1.1.1.211), EC 2.3.1.16
   (R)-3-hydroxy-(10E)-heptadecenoyl-CoA + NAD(1-) → 3-oxo-(10E)-heptadecenoyl-CoA + H+ + NADH(2-)  (peroxisome)
   Genes: QBM86305.1 or QBM85731.1 or QBM88207.1

173. 3-ketoacyl-CoA thiolase (2.3.1.16)
   3-oxo-(10E)-heptadecenoyl-CoA + coenzyme A(4-) → acetyl-CoA(4-) + (8E)-pentadecenoyl-CoA  (peroxisome)
   Genes: QBM87649.1 or QBM86190.1

174. enoyl-CoA hydratase (4.2.1.17|4.2.1.74), EC 1.1.1.35, 2.3.1.16
   (2E,8E)-pentadecadienoyl-CoA + water → (R)-3-hydroxy-(8E)-pentadecenoyl-CoA  (peroxisome)
   Genes: QBM87649.1 or QBM86190.1

175. 3-hydroxyacyl-CoA dehydrogenase (1.1.1.35|1.1.1.211), EC 2.3.1.16
   (R)-3-hydroxy-(8E)-pentadecenoyl-CoA + NAD(1-) → 3-oxo-(8E)-pentadecenoyl-CoA + H+ + NADH(2-)  (peroxisome)
   Genes: QBM86305.1 or QBM85731.1 or QBM88207.1

176. 3-ketoacyl-CoA thiolase (2.3.1.16)
   3-oxo-(8E)-pentadecenoyl-CoA + coenzyme A(4-) → acetyl-CoA(4-) + (6E)-tridecenoyl-CoA  (peroxisome)
   Genes: QBM87649.1 or QBM86190.1

177. enoyl-CoA hydratase (4.2.1.17|4.2.1.74), EC 1.1.1.35, 2.3.1.16
   (2E,6E)-tridecadienoyl-CoA + water → (R)-3-hydroxy-(6E)-tridecenoyl-CoA  (peroxisome)
   Genes: QBM87649.1 or QBM86190.1

178. 3-hydroxyacyl-CoA dehydrogenase (1.1.1.35|1.1.1.211), EC 2.3.1.16
   (R)-3-hydroxy-(6E)-tridecenoyl-CoA + NAD(1-) → 3-oxo-(6E)-tridecenoyl-CoA + H+ + NADH(2-)  (peroxisome)
   Genes: QBM86305.1 or QBM85731.1 or QBM88207.1

179. 3-ketoacyl-CoA thiolase (2.3.1.16)
   3-oxo-(6E)-tridecenoyl-CoA + coenzyme A(4-) → (4E)-undecenoyl-CoA + acetyl-CoA(4-)  (peroxisome)
   Genes: QBM87649.1 or QBM86190.1

180. enoyl-CoA hydratase (4.2.1.17|4.2.1.74), EC 1.1.1.35, 2.3.1.16
   water + (2E)-pentenoyl-CoA → (R)-3-hydroxy-pentanoyl-CoA  (peroxisome)
   Genes: QBM87649.1 or QBM86190.1

181. 3-hydroxyacyl-CoA dehydrogenase (1.1.1.35|1.1.1.211), EC 2.3.1.16
   (R)-3-hydroxy-pentanoyl-CoA + NAD(1-) → 3-oxo-pentanoyl-CoA + H+ + NADH(2-)  (peroxisome)
   Genes: QBM86305.1 or QBM85731.1 or QBM88207.1

182. 3-ketoacyl-CoA thiolase (2.3.1.16)
   3-oxo-pentanoyl-CoA + coenzyme A(4-) → propionyl-CoA(4-) + acetyl-CoA(4-)  (peroxisome)
   Genes: QBM87649.1 or QBM86190.1

183. enoyl-CoA hydratase (4.2.1.17|4.2.1.74), EC 1.1.1.35, 2.3.1.16
   water + (2E)-heptenoyl-CoA + 2 H+ → (R)-3-hydroxy-heptanoyl-CoA  (peroxisome)
   Genes: QBM87649.1 or QBM86190.1

184. 3-hydroxyacyl-CoA dehydrogenase (1.1.1.35|1.1.1.211), EC 2.3.1.16
   (R)-3-hydroxy-heptanoyl-CoA + NAD(1-) → 3-oxo-heptanoyl-CoA + H+ + NADH(2-)  (peroxisome)
   Genes: QBM86305.1 or QBM85731.1 or QBM88207.1

185. 3-ketoacyl-CoA thiolase (2.3.1.16)
   3-oxo-heptanoyl-CoA + coenzyme A(4-) → acetyl-CoA(4-) + pentanoyl-CoA(4-)  (peroxisome)
   Genes: QBM87649.1 or QBM86190.1

186. enoyl-CoA hydratase (4.2.1.17|4.2.1.74), EC 1.1.1.35, 2.3.1.16
   water + (2E)-undecenoyl-CoA → (R)-3-hydroxy-undecanoyl-CoA  (peroxisome)
   Genes: QBM87649.1 or QBM86190.1

187. 3-hydroxyacyl-CoA dehydrogenase (1.1.1.35|1.1.1.211), EC 2.3.1.16
   (R)-3-hydroxy-undecanoyl-CoA + NAD(1-) → 3-oxo-undecanoyl-CoA + H+ + NADH(2-)  (peroxisome)
   Genes: QBM86305.1 or QBM85731.1 or QBM88207.1

188. 3-ketoacyl-CoA thiolase (2.3.1.16)
   3-oxo-undecanoyl-CoA + coenzyme A(4-) → acetyl-CoA(4-) + nonanoyl-CoA  (peroxisome)
   Genes: QBM87649.1 or QBM86190.1

189. enoyl-CoA hydratase (4.2.1.17|4.2.1.74), EC 1.1.1.35, 2.3.1.16
   water + (2E)-tridecenoyl-CoA → (R)-3-hydroxy-tridecanoyl-CoA  (peroxisome)
   Genes: QBM87649.1 or QBM86190.1

190. 3-hydroxyacyl-CoA dehydrogenase (1.1.1.35|1.1.1.211), EC 2.3.1.16
   (R)-3-hydroxy-tridecanoyl-CoA + NAD(1-) → 3-oxo-tridecanoyl-CoA + H+ + NADH(2-)  (peroxisome)
   Genes: QBM86305.1 or QBM85731.1 or QBM88207.1

191. 3-ketoacyl-CoA thiolase (2.3.1.16)
   3-oxo-tridecanoyl-CoA + coenzyme A(4-) → acetyl-CoA(4-) + undecanoyl-CoA  (peroxisome)
   Genes: QBM87649.1 or QBM86190.1

192. enoyl-CoA hydratase (4.2.1.17|4.2.1.74), EC 1.1.1.35, 2.3.1.16
   water + (2E)-pentadecenoyl-CoA → (R)-3-hydroxy-pentadecanoyl-CoA  (peroxisome)
   Genes: QBM87649.1 or QBM86190.1

193. 3-hydroxyacyl-CoA dehydrogenase (1.1.1.35|1.1.1.211), EC 2.3.1.16
   (R)-3-hydroxy-pentadecanoyl-CoA + NAD(1-) → 3-oxo-pentadecanoyl-CoA + H+ + NADH(2-)  (peroxisome)
   Genes: QBM86305.1 or QBM85731.1 or QBM88207.1

194. 3-ketoacyl-CoA thiolase (2.3.1.16)
   3-oxo-pentadecanoyl-CoA + coenzyme A(4-) → acetyl-CoA(4-) + tridecanoyl-CoA  (peroxisome)
   Genes: QBM87649.1 or QBM86190.1

195. enoyl-CoA hydratase (4.2.1.17|4.2.1.74), EC 1.1.1.35, 2.3.1.16
   water + (2E)-heptadecenoyl-CoA → (R)-3-hydroxy-heptadecanoyl-CoA  (peroxisome)
   Genes: QBM87649.1 or QBM86190.1

196. 3-hydroxyacyl-CoA dehydrogenase (1.1.1.35|1.1.1.211), EC 2.3.1.16
   (R)-3-hydroxy-heptadecanoyl-CoA + NAD(1-) → 3-oxo-heptadecanoyl-CoA + H+ + NADH(2-)  (peroxisome)
   Genes: QBM86305.1 or QBM85731.1 or QBM88207.1

197. 3-ketoacyl-CoA thiolase (2.3.1.16)
   3-oxo-heptadecanoyl-CoA + coenzyme A(4-) → acetyl-CoA(4-) + pentadecanoyl-CoA  (peroxisome)
   Genes: QBM87649.1 or QBM86190.1

Subsystem: Fatty acid elongation